One subsystem of 198214.7 (emmamglass/ProbioticsAndWomensHealth), a genome-scale metabolic model of Shigella flexneri 2a str. 301: 5 reactions and 6 genes.
The model file names no subsystems; reactions are grouped by the subsystem or pathway that their identifiers have in BiGG, VMH, KEGG or MetaCyc, so a group may be only a fragment of its pathway.
The model names genes by KEGG entries, such as tgr:Tgr7_1231. These are probably homologs, not this organism's own genes.

reaction | equation | compartment | EC | gene rule | PMID
L-Lysine 2,3-aminomutase | L-Lysine ⇌ L-beta-Lysine | cytosol | 5.4.3.2 | tgr:Tgr7_1231 | -
Lysine Decarboxylase | L-Lysine + H+ → Cadaverine + CO2 | cytosol | 4.1.1.18 | sfl:SF0176 | -
glutarate-semialdehyde:NAD+ oxidoreductase | 5-Oxopentanoate + H2O + NAD ⇌ Glutarate + NADH + 2 H+ | cytosol | 1.2.1.20 | sfn:SFy_3816 or sft:NCTC1_02955 | -
L-lysine 6-monooxygenase (NADPH) | NADPH + O2 + L-Lysine → H2O + NADP + N6-Hydroxy-L-lysine | cytosol | 1.14.13.59 | sfl:SF3718 | -
Acetyl-CoA:N6-hydroxy-L-lysine 6-acetyltransferase | N6-Hydroxy-L-lysine + Acetyl-CoA → N6-Acetyl-N6-hydroxylysine + CoA | cytosol | 2.3.1.102 | ect:ECIAI39_3424 | -

Subsystem: Lysine degradation